# Metabolic pathways - Haemophilus influenzae PittGG (nontypeable) (part 1 of 5)
KEGG pathway hiq01100
Organism: Haemophilus influenzae PittGG (nontypeable) (Prokaryotes > Bacteria > other Gammaproteobacteria > Haemophilus)
The steps and any description are KEGG's general ones. This genome's genes are matched to them by orthology.
Only part of this genome's gene assignments is listed here.
Class: Pathway map

Fatty acid biosynthesis, elongation (module M00083, complete in this genome)
1) Acetyl-[acyl-carrier protein] + Malonyl-[acyl-carrier protein] <=> Acetoacetyl-[acp]. Acetyl-[acyl-carrier protein] + Malonyl-[acyl-carrier protein] <=> Acetoacetyl-[acp] + CO2 + Acyl-carrier protein (R04355, EC 2.3.1.41). Catalysed by 3-oxoacyl-[acyl-carrier-protein] synthase I: CGSHiGG_00290.
2) Acetoacetyl-[acp] <=> (3R)-3-Hydroxybutanoyl-[acyl-carrier protein]. (3R)-3-Hydroxybutanoyl-[acyl-carrier protein] + NADP+ <=> Acetoacetyl-[acp] + NADPH + H+ (R04533, EC 1.1.1.100). Catalysed by 3-oxoacyl-[acyl-carrier protein] reductase: CGSHiGG_03370.
3) (3R)-3-Hydroxybutanoyl-[acyl-carrier protein] <=> But-2-enoyl-[acyl-carrier protein]. (3R)-3-Hydroxybutanoyl-[acyl-carrier protein] <=> But-2-enoyl-[acyl-carrier protein] + H2O (R04428, EC 4.2.1.59). Catalysed by 3-hydroxyacyl-[acyl-carrier protein] dehydratase / trans-2-decenoyl-[acyl-carrier protein] isomerase: CGSHiGG_01265; 3-hydroxyacyl-[acyl-carrier-protein] dehydratase: CGSHiGG_08945.
4) But-2-enoyl-[acyl-carrier protein] <=> Butyryl-[acp]. Butyryl-[acp] + NAD+ <=> But-2-enoyl-[acyl-carrier protein] + NADH + H+ (R04429, EC 1.3.1.9). Catalysed by enoyl-[acyl-carrier protein] reductase I: CGSHiGG_02410. Alternatively: Butyryl-[acp] + NADP+ <=> But-2-enoyl-[acyl-carrier protein] + NADPH + H+ (R04430, EC 1.3.1.10). Catalysed by enoyl-[acyl-carrier protein] reductase I: CGSHiGG_02410.
5) Butyryl-[acp] + Malonyl-[acyl-carrier protein] <=> 3-Oxohexanoyl-[acp]. Butyryl-[acp] + Malonyl-[acyl-carrier protein] <=> 3-Oxohexanoyl-[acp] + CO2 + Acyl-carrier protein (R04952, EC 2.3.1.41). Catalysed by 3-oxoacyl-[acyl-carrier-protein] synthase I: CGSHiGG_00290.
6) 3-Oxohexanoyl-[acp] <=> (3R)-3-Hydroxyhexanoyl-[acyl-carrier protein]. (3R)-3-Hydroxyhexanoyl-[acyl-carrier protein] + NADP+ <=> 3-Oxohexanoyl-[acp] + NADPH + H+ (R04953, EC 1.1.1.100). Catalysed by 3-oxoacyl-[acyl-carrier protein] reductase: CGSHiGG_03370.
7) (3R)-3-Hydroxyhexanoyl-[acyl-carrier protein] <=> trans-Hex-2-enoyl-[acp]. (3R)-3-Hydroxyhexanoyl-[acyl-carrier protein] <=> trans-Hex-2-enoyl-[acp] + H2O (R04954, EC 4.2.1.59). Catalysed by 3-hydroxyacyl-[acyl-carrier protein] dehydratase / trans-2-decenoyl-[acyl-carrier protein] isomerase: CGSHiGG_01265; 3-hydroxyacyl-[acyl-carrier-protein] dehydratase: CGSHiGG_08945.
8) trans-Hex-2-enoyl-[acp] <=> Hexanoyl-[acp]. Hexanoyl-[acp] + NAD+ <=> trans-Hex-2-enoyl-[acp] + NADH + H+ (R04955, EC 1.3.1.9). Catalysed by enoyl-[acyl-carrier protein] reductase I: CGSHiGG_02410. Alternatively: Hexanoyl-[acp] + NADP+ <=> trans-Hex-2-enoyl-[acp] + NADPH + H+ (R04956, EC 1.3.1.10). Catalysed by enoyl-[acyl-carrier protein] reductase I: CGSHiGG_02410.
9) Hexanoyl-[acp] + Malonyl-[acyl-carrier protein] <=> 3-Oxooctanoyl-[acp]. Hexanoyl-[acp] + Malonyl-[acyl-carrier protein] <=> 3-Oxooctanoyl-[acp] + CO2 + Acyl-carrier protein (R04957, EC 2.3.1.41). Catalysed by 3-oxoacyl-[acyl-carrier-protein] synthase I: CGSHiGG_00290.
10) 3-Oxooctanoyl-[acp] <=> (3R)-3-Hydroxyoctanoyl-[acyl-carrier protein]. (3R)-3-Hydroxyoctanoyl-[acyl-carrier protein] + NADP+ <=> 3-Oxooctanoyl-[acp] + NADPH + H+ (R04536, EC 1.1.1.100). Catalysed by 3-oxoacyl-[acyl-carrier protein] reductase: CGSHiGG_03370.
11) (3R)-3-Hydroxyoctanoyl-[acyl-carrier protein] <=> trans-Oct-2-enoyl-[acp]. (3R)-3-Hydroxyoctanoyl-[acyl-carrier protein] <=> trans-Oct-2-enoyl-[acp] + H2O (R04537, EC 4.2.1.59). Catalysed by 3-hydroxyacyl-[acyl-carrier protein] dehydratase / trans-2-decenoyl-[acyl-carrier protein] isomerase: CGSHiGG_01265; 3-hydroxyacyl-[acyl-carrier-protein] dehydratase: CGSHiGG_08945.
12) trans-Oct-2-enoyl-[acp] <=> Octanoyl-[acp]. Octanoyl-[acp] + NAD+ <=> trans-Oct-2-enoyl-[acp] + NADH + H+ (R04958, EC 1.3.1.9). Catalysed by enoyl-[acyl-carrier protein] reductase I: CGSHiGG_02410. Alternatively: Octanoyl-[acp] + NADP+ <=> trans-Oct-2-enoyl-[acp] + NADPH + H+ (R04959, EC 1.3.1.10). Catalysed by enoyl-[acyl-carrier protein] reductase I: CGSHiGG_02410.
13) Octanoyl-[acp] + Malonyl-[acyl-carrier protein] <=> 3-Oxodecanoyl-[acp]. Octanoyl-[acp] + Malonyl-[acyl-carrier protein] <=> 3-Oxodecanoyl-[acp] + CO2 + Acyl-carrier protein (R04960, EC 2.3.1.41). Catalysed by 3-oxoacyl-[acyl-carrier-protein] synthase I: CGSHiGG_00290.
14) 3-Oxodecanoyl-[acp] <=> (3R)-3-Hydroxydecanoyl-[acyl-carrier protein]. (3R)-3-Hydroxydecanoyl-[acyl-carrier protein] + NADP+ <=> 3-Oxodecanoyl-[acp] + NADPH (R04534, EC 1.1.1.100). Catalysed by 3-oxoacyl-[acyl-carrier protein] reductase: CGSHiGG_03370.
15) (3R)-3-Hydroxydecanoyl-[acyl-carrier protein] <=> trans-Dec-2-enoyl-[acp]. (3R)-3-Hydroxydecanoyl-[acyl-carrier protein] <=> trans-Dec-2-enoyl-[acp] + H2O (R04535, EC 4.2.1.59). Catalysed by 3-hydroxyacyl-[acyl-carrier protein] dehydratase / trans-2-decenoyl-[acyl-carrier protein] isomerase: CGSHiGG_01265; 3-hydroxyacyl-[acyl-carrier-protein] dehydratase: CGSHiGG_08945.
16) trans-Dec-2-enoyl-[acp] <=> Decanoyl-[acp]. Decanoyl-[acp] + NAD+ <=> trans-Dec-2-enoyl-[acp] + NADH + H+ (R04961, EC 1.3.1.9). Catalysed by enoyl-[acyl-carrier protein] reductase I: CGSHiGG_02410. Alternatively: Decanoyl-[acp] + NADP+ <=> trans-Dec-2-enoyl-[acp] + NADPH + H+ (R04962, EC 1.3.1.10). Catalysed by enoyl-[acyl-carrier protein] reductase I: CGSHiGG_02410.
17) Decanoyl-[acp] + Malonyl-[acyl-carrier protein] <=> 3-Oxododecanoyl-[acp]. Decanoyl-[acp] + Malonyl-[acyl-carrier protein] <=> 3-Oxododecanoyl-[acp] + CO2 + Acyl-carrier protein (R04963, EC 2.3.1.41). Catalysed by 3-oxoacyl-[acyl-carrier-protein] synthase I: CGSHiGG_00290.
18) 3-Oxododecanoyl-[acp] <=> (3R)-3-Hydroxydodecanoyl-[acyl-carrier protein]. (3R)-3-Hydroxydodecanoyl-[acyl-carrier protein] + NADP+ <=> 3-Oxododecanoyl-[acp] + NADPH + H+ (R04964, EC 1.1.1.100). Catalysed by 3-oxoacyl-[acyl-carrier protein] reductase: CGSHiGG_03370.
19) (3R)-3-Hydroxydodecanoyl-[acyl-carrier protein] <=> trans-Dodec-2-enoyl-[acp]. (3R)-3-Hydroxydodecanoyl-[acyl-carrier protein] <=> trans-Dodec-2-enoyl-[acp] + H2O (R04965, EC 4.2.1.59). Catalysed by 3-hydroxyacyl-[acyl-carrier protein] dehydratase / trans-2-decenoyl-[acyl-carrier protein] isomerase: CGSHiGG_01265; 3-hydroxyacyl-[acyl-carrier-protein] dehydratase: CGSHiGG_08945.
20) trans-Dodec-2-enoyl-[acp] <=> Dodecanoyl-[acyl-carrier protein]. Dodecanoyl-[acyl-carrier protein] + NAD+ <=> trans-Dodec-2-enoyl-[acp] + NADH + H+ (R04724, EC 1.3.1.9). Catalysed by enoyl-[acyl-carrier protein] reductase I: CGSHiGG_02410. Alternatively: Dodecanoyl-[acyl-carrier protein] + NADP+ <=> trans-Dodec-2-enoyl-[acp] + NADPH + H+ (R04725, EC 1.3.1.10). Catalysed by enoyl-[acyl-carrier protein] reductase I: CGSHiGG_02410.
21) Dodecanoyl-[acyl-carrier protein] + Malonyl-[acyl-carrier protein] <=> 3-Oxotetradecanoyl-[acp]. Dodecanoyl-[acyl-carrier protein] + Malonyl-[acyl-carrier protein] <=> 3-Oxotetradecanoyl-[acp] + CO2 + Acyl-carrier protein (R04726, EC 2.3.1.41). Catalysed by 3-oxoacyl-[acyl-carrier-protein] synthase I: CGSHiGG_00290.
22) 3-Oxotetradecanoyl-[acp] <=> (3R)-3-Hydroxytetradecanoyl-[acyl-carrier protein]. (3R)-3-Hydroxytetradecanoyl-[acyl-carrier protein] + NADP+ <=> 3-Oxotetradecanoyl-[acp] + NADPH + H+ (R04566, EC 1.1.1.100). Catalysed by 3-oxoacyl-[acyl-carrier protein] reductase: CGSHiGG_03370.
23) (3R)-3-Hydroxytetradecanoyl-[acyl-carrier protein] <=> trans-Tetradec-2-enoyl-[acp]. (3R)-3-Hydroxytetradecanoyl-[acyl-carrier protein] <=> trans-Tetradec-2-enoyl-[acp] + H2O (R04568, EC 4.2.1.59). Catalysed by 3-hydroxyacyl-[acyl-carrier protein] dehydratase / trans-2-decenoyl-[acyl-carrier protein] isomerase: CGSHiGG_01265; 3-hydroxyacyl-[acyl-carrier-protein] dehydratase: CGSHiGG_08945.
24) trans-Tetradec-2-enoyl-[acp] <=> Tetradecanoyl-[acp]. Tetradecanoyl-[acp] + NAD+ <=> trans-Tetradec-2-enoyl-[acp] + NADH + H+ (R04966, EC 1.3.1.9). Catalysed by enoyl-[acyl-carrier protein] reductase I: CGSHiGG_02410. Alternatively: Tetradecanoyl-[acp] + NADP+ <=> trans-Tetradec-2-enoyl-[acp] + NADPH + H+ (R04967, EC 1.3.1.10). Catalysed by enoyl-[acyl-carrier protein] reductase I: CGSHiGG_02410.
25) Tetradecanoyl-[acp] + Malonyl-[acyl-carrier protein] <=> 3-Oxohexadecanoyl-[acp]. Tetradecanoyl-[acp] + Malonyl-[acyl-carrier protein] <=> 3-Oxohexadecanoyl-[acp] + CO2 + Acyl-carrier protein (R04968, EC 2.3.1.41). Catalysed by 3-oxoacyl-[acyl-carrier-protein] synthase I: CGSHiGG_00290.
26) 3-Oxohexadecanoyl-[acp] <=> (3R)-3-Hydroxypalmitoyl-[acyl-carrier protein]. (3R)-3-Hydroxypalmitoyl-[acyl-carrier protein] + NADP+ <=> 3-Oxohexadecanoyl-[acp] + NADPH + H+ (R04543, EC 1.1.1.100). Catalysed by 3-oxoacyl-[acyl-carrier protein] reductase: CGSHiGG_03370.
27) (3R)-3-Hydroxypalmitoyl-[acyl-carrier protein] <=> trans-Hexadec-2-enoyl-[acp]. (3R)-3-Hydroxypalmitoyl-[acyl-carrier protein] <=> trans-Hexadec-2-enoyl-[acp] + H2O (R04544, EC 4.2.1.59). Catalysed by 3-hydroxyacyl-[acyl-carrier protein] dehydratase / trans-2-decenoyl-[acyl-carrier protein] isomerase: CGSHiGG_01265; 3-hydroxyacyl-[acyl-carrier-protein] dehydratase: CGSHiGG_08945.
28) trans-Hexadec-2-enoyl-[acp] <=> Hexadecanoyl-[acp]. Hexadecanoyl-[acp] + NAD+ <=> trans-Hexadec-2-enoyl-[acp] + NADH + H+ (R04969, EC 1.3.1.9). Catalysed by enoyl-[acyl-carrier protein] reductase I: CGSHiGG_02410. Alternatively: Hexadecanoyl-[acp] + NADP+ <=> trans-Hexadec-2-enoyl-[acp] + NADPH + H+ (R04970, EC 1.3.1.10). Catalysed by enoyl-[acyl-carrier protein] reductase I: CGSHiGG_02410.

Pentose phosphate pathway (Pentose phosphate cycle) (module M00004, complete in this genome)
1) beta-D-Glucose 6-phosphate <=> D-Glucono-1,5-lactone 6-phosphate. beta-D-Glucose 6-phosphate + NADP+ <=> D-Glucono-1,5-lactone 6-phosphate + NADPH + H+ (R02736, EC 1.1.1.363, 1.1.1.49). Catalysed by glucose-6-phosphate 1-dehydrogenase: CGSHiGG_06065. Alternatively: beta-D-Glucose 6-phosphate + NAD+ <=> D-Glucono-1,5-lactone 6-phosphate + NADH + H+ (R10907, EC 1.1.1.363). Catalysed by glucose-6-phosphate 1-dehydrogenase: CGSHiGG_06065.
2) D-Glucono-1,5-lactone 6-phosphate <=> 6-Phospho-D-gluconate. D-Glucono-1,5-lactone 6-phosphate + H2O <=> 6-Phospho-D-gluconate (R02035, EC 3.1.1.31). Catalysed by 6-phosphogluconolactonase: CGSHiGG_06060.
3) 6-Phospho-D-gluconate <=> D-Ribulose 5-phosphate. 6-Phospho-D-gluconate + NADP+ <=> D-Ribulose 5-phosphate + CO2 + NADPH + H+ (R01528, EC 1.1.1.44). Catalysed by 6-phosphogluconate dehydrogenase: CGSHiGG_06045. Alternatively: 6-Phospho-D-gluconate + NAD+ <=> D-Ribulose 5-phosphate + CO2 + NADH + H+ (R10221, EC 1.1.1.343). Catalysed by 6-phosphogluconate dehydrogenase: CGSHiGG_06045.
4) D-Ribulose 5-phosphate <=> D-Xylulose 5-phosphate (R01529, EC 5.1.3.1). Catalysed by ribulose-phosphate 3-epimerase: CGSHiGG_06105.
5) From the product of step 3: D-Ribulose 5-phosphate <=> D-Ribose 5-phosphate. D-Ribose 5-phosphate <=> D-Ribulose 5-phosphate (R01056, EC 5.3.1.6). Catalysed by ribose 5-phosphate isomerase A: CGSHiGG_05560.
6) D-Ribose 5-phosphate + D-Xylulose 5-phosphate <=> Sedoheptulose 7-phosphate + D-Glyceraldehyde 3-phosphate. Sedoheptulose 7-phosphate + D-Glyceraldehyde 3-phosphate <=> D-Ribose 5-phosphate + D-Xylulose 5-phosphate (R01641, EC 2.2.1.1). Catalysed by transketolase: CGSHiGG_08730.
7) Sedoheptulose 7-phosphate + D-Glyceraldehyde 3-phosphate <=> D-Erythrose 4-phosphate + D-Fructose 6-phosphate (R08575, EC 2.2.1.2). Catalysed by transaldolase: CGSHiGG_09285.
8) D-Erythrose 4-phosphate + D-Xylulose 5-phosphate <=> D-Fructose 6-phosphate + D-Glyceraldehyde 3-phosphate. D-Fructose 6-phosphate + D-Glyceraldehyde 3-phosphate <=> D-Erythrose 4-phosphate + D-Xylulose 5-phosphate (R01067, EC 2.2.1.1). Catalysed by transketolase: CGSHiGG_08730.
9) D-Fructose 6-phosphate <=> alpha-D-Glucose 6-phosphate. alpha-D-Glucose 6-phosphate <=> D-Fructose 6-phosphate (R13199, EC 5.3.1.9). Catalysed by glucose-6-phosphate isomerase: pgi (CGSHiGG_00035).
10) alpha-D-Glucose 6-phosphate <=> beta-D-Glucose 6-phosphate (R02739, EC 5.1.3.15, 5.3.1.9). Catalysed by glucose-6-phosphate 1-epimerase: CGSHiGG_01310; glucose-6-phosphate isomerase: pgi.

De novo purine biosynthesis, PRPP + glutamine => IMP (module M00048, complete in this genome)
1) 5-Phospho-alpha-D-ribose 1-diphosphate + L-Glutamine <=> 5-Phosphoribosylamine. 5-Phosphoribosylamine + Diphosphate + L-Glutamate <=> L-Glutamine + 5-Phospho-alpha-D-ribose 1-diphosphate + H2O (R01072, EC 2.4.2.14). Catalysed by amidophosphoribosyltransferase: CGSHiGG_09760.
2) 5-Phosphoribosylamine <=> 5'-Phosphoribosylglycinamide. ATP + 5-Phosphoribosylamine + Glycine <=> ADP + Orthophosphate + 5'-Phosphoribosylglycinamide (R04144, EC 6.3.4.13). Catalysed by phosphoribosylamine---glycine ligase: CGSHiGG_07990.
3) 5'-Phosphoribosylglycinamide <=> 5'-Phosphoribosyl-N-formylglycinamide. 10-Formyltetrahydrofolate + 5'-Phosphoribosylglycinamide <=> Tetrahydrofolate + 5'-Phosphoribosyl-N-formylglycinamide (R04325, EC 2.1.2.2). Catalysed by phosphoribosylglycinamide formyltransferase 1: purN (CGSHiGG_01010).
4) 5'-Phosphoribosyl-N-formylglycinamide <=> 2-(Formamido)-N1-(5'-phosphoribosyl)acetamidine. ATP + 5'-Phosphoribosyl-N-formylglycinamide + L-Glutamine + H2O <=> ADP + Orthophosphate + 2-(Formamido)-N1-(5'-phosphoribosyl)acetamidine + L-Glutamate (R04463, EC 6.3.5.3). Catalysed by phosphoribosylformylglycinamidine synthase: CGSHiGG_07255.
5) 2-(Formamido)-N1-(5'-phosphoribosyl)acetamidine <=> Aminoimidazole ribotide. ATP + 2-(Formamido)-N1-(5'-phosphoribosyl)acetamidine <=> ADP + Orthophosphate + Aminoimidazole ribotide (R04208, EC 6.3.3.1). Catalysed by phosphoribosylformylglycinamidine cyclo-ligase: CGSHiGG_01015.
6) Aminoimidazole ribotide <=> 5-Carboxyamino-1-(5-phospho-D-ribosyl)imidazole. ATP + Aminoimidazole ribotide + HCO3- <=> ADP + Orthophosphate + 5-Carboxyamino-1-(5-phospho-D-ribosyl)imidazole (R07404, EC 6.3.4.18). Catalysed by 5-(carboxyamino)imidazole ribonucleotide synthase: CGSHiGG_10010.
7) 5-Carboxyamino-1-(5-phospho-D-ribosyl)imidazole <=> 1-(5-Phospho-D-ribosyl)-5-amino-4-imidazolecarboxylate (R07405, EC 5.4.99.18). Catalysed by 5-(carboxyamino)imidazole ribonucleotide mutase: CGSHiGG_10015.
8) 1-(5-Phospho-D-ribosyl)-5-amino-4-imidazolecarboxylate <=> 1-(5'-Phosphoribosyl)-5-amino-4-(N-succinocarboxamide)-imidazole. ATP + 1-(5-Phospho-D-ribosyl)-5-amino-4-imidazolecarboxylate + L-Aspartate <=> ADP + Orthophosphate + 1-(5'-Phosphoribosyl)-5-amino-4-(N-succinocarboxamide)-imidazole (R04591, EC 6.3.2.6). Catalysed by phosphoribosylaminoimidazole-succinocarboxamide synthase: CGSHiGG_02365.
9) 1-(5'-Phosphoribosyl)-5-amino-4-(N-succinocarboxamide)-imidazole <=> 1-(5'-Phosphoribosyl)-5-amino-4-imidazolecarboxamide. 1-(5'-Phosphoribosyl)-5-amino-4-(N-succinocarboxamide)-imidazole <=> Fumarate + 1-(5'-Phosphoribosyl)-5-amino-4-imidazolecarboxamide (R04559, EC 4.3.2.2). Catalysed by adenylosuccinate lyase: CGSHiGG_06455.
10) 1-(5'-Phosphoribosyl)-5-amino-4-imidazolecarboxamide <=> 1-(5'-Phosphoribosyl)-5-formamido-4-imidazolecarboxamide. 10-Formyltetrahydrofolate + 1-(5'-Phosphoribosyl)-5-amino-4-imidazolecarboxamide <=> Tetrahydrofolate + 1-(5'-Phosphoribosyl)-5-formamido-4-imidazolecarboxamide (R04560, EC 2.1.2.3). Catalysed by phosphoribosylaminoimidazolecarboxamide formyltransferase / IMP cyclohydrolase: CGSHiGG_07985.
11) 1-(5'-Phosphoribosyl)-5-formamido-4-imidazolecarboxamide <=> IMP. IMP + H2O <=> 1-(5'-Phosphoribosyl)-5-formamido-4-imidazolecarboxamide (R01127, EC 3.5.4.10). Catalysed by phosphoribosylaminoimidazolecarboxamide formyltransferase / IMP cyclohydrolase: CGSHiGG_07985.

Pimeloyl-ACP biosynthesis, BioC-BioH pathway, malonyl-ACP => pimeloyl-ACP (module M00572, complete in this genome)
1) Malonyl-[acyl-carrier protein] <=> Malonyl-[acp] methyl ester. S-Adenosyl-L-methionine + Malonyl-[acyl-carrier protein] <=> S-Adenosyl-L-homocysteine + Malonyl-[acp] methyl ester (R09543, EC 2.1.1.197). Catalysed by malonyl-CoA O-methyltransferase: CGSHiGG_00200.
2) Malonyl-[acp] methyl ester <=> 3-Ketoglutaryl-[acp] methyl ester. Malonyl-[acp] methyl ester + Malonyl-[acyl-carrier protein] <=> 3-Ketoglutaryl-[acp] methyl ester + CO2 + Acyl-carrier protein (R10115, EC 2.3.1.41). Catalysed by 3-oxoacyl-[acyl-carrier-protein] synthase I: CGSHiGG_00290.
3) 3-Ketoglutaryl-[acp] methyl ester <=> 3-Hydroxyglutaryl-[acp] methyl ester. 3-Ketoglutaryl-[acp] methyl ester + NADPH + H+ <=> 3-Hydroxyglutaryl-[acp] methyl ester + NADP+ (R10116, EC 1.1.1.100). Catalysed by 3-oxoacyl-[acyl-carrier protein] reductase: CGSHiGG_03370.
4) 3-Hydroxyglutaryl-[acp] methyl ester <=> Enoylglutaryl-[acp] methyl ester. 3-Hydroxyglutaryl-[acp] methyl ester <=> Enoylglutaryl-[acp] methyl ester + H2O (R10117, EC 4.2.1.59). Catalysed by 3-hydroxyacyl-[acyl-carrier-protein] dehydratase: CGSHiGG_08945.
5) Enoylglutaryl-[acp] methyl ester <=> Glutaryl-[acp] methyl ester. Enoylglutaryl-[acp] methyl ester + NADPH + H+ <=> Glutaryl-[acp] methyl ester + NADP+ (R10118, EC 1.3.1.10). Catalysed by enoyl-[acyl-carrier protein] reductase I: CGSHiGG_02410.
6) Glutaryl-[acp] methyl ester <=> 3-Ketopimeloyl-[acp] methyl ester. Glutaryl-[acp] methyl ester + Malonyl-[acyl-carrier protein] <=> 3-Ketopimeloyl-[acp] methyl ester + CO2 + Acyl-carrier protein (R10119, EC 2.3.1.41). Catalysed by 3-oxoacyl-[acyl-carrier-protein] synthase I: CGSHiGG_00290.
7) 3-Ketopimeloyl-[acp] methyl ester <=> 3-Hydroxypimeloyl-[acp] methyl ester. 3-Ketopimeloyl-[acp] methyl ester + NADPH + H+ <=> 3-Hydroxypimeloyl-[acp] methyl ester + NADP+ (R10120, EC 1.1.1.100). Catalysed by 3-oxoacyl-[acyl-carrier protein] reductase: CGSHiGG_03370.
8) 3-Hydroxypimeloyl-[acp] methyl ester <=> Enoylpimeloyl-[acp] methyl ester. 3-Hydroxypimeloyl-[acp] methyl ester <=> Enoylpimeloyl-[acp] methyl ester + H2O (R10121, EC 4.2.1.59). Catalysed by 3-hydroxyacyl-[acyl-carrier-protein] dehydratase: CGSHiGG_08945.
9) Enoylpimeloyl-[acp] methyl ester <=> Pimeloyl-[acyl-carrier protein] methyl ester. Enoylpimeloyl-[acp] methyl ester + NADPH + H+ <=> Pimeloyl-[acyl-carrier protein] methyl ester + NADP+ (R10122, EC 1.3.1.10). Catalysed by enoyl-[acyl-carrier protein] reductase I: CGSHiGG_02410.
10) Pimeloyl-[acyl-carrier protein] methyl ester <=> Pimeloyl-[acyl-carrier protein]. Pimeloyl-[acyl-carrier protein] methyl ester + H2O <=> Pimeloyl-[acyl-carrier protein] + Methanol (R09725, EC 3.1.1.85). Catalysed by pimeloyl-[acyl-carrier protein] methyl ester esterase: CGSHiGG_00195.

Shikimate pathway, phosphoenolpyruvate + erythrose-4P => chorismate (module M00022, complete in this genome)
1) Phosphoenolpyruvate + D-Erythrose 4-phosphate <=> 2-Dehydro-3-deoxy-D-arabino-heptonate 7-phosphate. Phosphoenolpyruvate + D-Erythrose 4-phosphate + H2O <=> 2-Dehydro-3-deoxy-D-arabino-heptonate 7-phosphate + Orthophosphate (R01826, EC 2.5.1.54). Catalysed by 3-deoxy-7-phosphoheptulonate synthase: CGSHiGG_00220.
2) 2-Dehydro-3-deoxy-D-arabino-heptonate 7-phosphate <=> 3-Dehydroquinate. 2-Dehydro-3-deoxy-D-arabino-heptonate 7-phosphate <=> 3-Dehydroquinate + Orthophosphate (R03083, EC 4.2.3.4). Catalysed by 3-dehydroquinate synthase: CGSHiGG_03655.
3) 3-Dehydroquinate <=> 3-Dehydroshikimate. 3-Dehydroquinate <=> 3-Dehydroshikimate + H2O (R03084, EC 4.2.1.10). Catalysed by 3-dehydroquinate dehydratase II: CGSHiGG_08430.
4) 3-Dehydroshikimate <=> Shikimate. Shikimate + NADP+ <=> 3-Dehydroshikimate + NADPH + H+ (R02413, EC 1.1.1.25). Catalysed by shikimate dehydrogenase: CGSHiGG_06560.
5) Shikimate <=> Shikimate 3-phosphate. ATP + Shikimate <=> ADP + Shikimate 3-phosphate (R02412, EC 2.7.1.71). Catalysed by shikimate kinase: CGSHiGG_03650.
6) Shikimate 3-phosphate <=> 5-O-(1-Carboxyvinyl)-3-phosphoshikimate. Phosphoenolpyruvate + Shikimate 3-phosphate <=> Orthophosphate + 5-O-(1-Carboxyvinyl)-3-phosphoshikimate (R03460, EC 2.5.1.19). Catalysed by 3-phosphoshikimate 1-carboxyvinyltransferase: CGSHiGG_10170.
7) 5-O-(1-Carboxyvinyl)-3-phosphoshikimate <=> Chorismate. 5-O-(1-Carboxyvinyl)-3-phosphoshikimate <=> Chorismate + Orthophosphate (R01714, EC 4.2.3.5). Catalysed by chorismate synthase: CGSHiGG_03590.

Tryptophan biosynthesis, chorismate => tryptophan (module M00023, complete in this genome)
1) Chorismate <=> Anthranilate. Chorismate + Ammonia <=> Anthranilate + Pyruvate + H2O (R00985, EC 4.1.3.27). Catalysed by anthranilate synthase component I: sbcB (CGSHiGG_00695); anthranilate synthase component II: CGSHiGG_00700. Alternatively: Chorismate + L-Glutamine <=> Anthranilate + Pyruvate + L-Glutamate (R00986, EC 4.1.3.27). Catalysed by anthranilate synthase component I: sbcB; anthranilate synthase component II: CGSHiGG_00700.
2) Anthranilate <=> N-(5-Phospho-D-ribosyl)anthranilate. N-(5-Phospho-D-ribosyl)anthranilate + Diphosphate <=> Anthranilate + 5-Phospho-alpha-D-ribose 1-diphosphate (R01073, EC 2.4.2.18). Catalysed by anthranilate phosphoribosyltransferase: trpD (CGSHiGG_00710).
3) N-(5-Phospho-D-ribosyl)anthranilate <=> 1-(2-Carboxyphenylamino)-1-deoxy-D-ribulose 5-phosphate (R03509, EC 5.3.1.24). Catalysed by indole-3-glycerol phosphate synthase / phosphoribosylanthranilate isomerase: CGSHiGG_00715.
4) 1-(2-Carboxyphenylamino)-1-deoxy-D-ribulose 5-phosphate <=> Indoleglycerol phosphate. 1-(2-Carboxyphenylamino)-1-deoxy-D-ribulose 5-phosphate <=> Indoleglycerol phosphate + CO2 + H2O (R03508, EC 4.1.1.48). Catalysed by indole-3-glycerol phosphate synthase / phosphoribosylanthranilate isomerase: CGSHiGG_00715.
5) Indoleglycerol phosphate <=> L-Tryptophan. L-Serine + Indoleglycerol phosphate <=> L-Tryptophan + D-Glyceraldehyde 3-phosphate + H2O (R02722, EC 4.2.1.20). Catalysed by tryptophan synthase alpha chain: CGSHiGG_01030; tryptophan synthase beta chain: CGSHiGG_01025.

Glycolysis, core module involving three-carbon compounds (module M00002, complete in this genome)
1) Glycerone phosphate <=> D-Glyceraldehyde 3-phosphate. D-Glyceraldehyde 3-phosphate <=> Glycerone phosphate (R01015, EC 5.3.1.1). Catalysed by triosephosphate isomerase (TIM): CGSHiGG_06675.
2) D-Glyceraldehyde 3-phosphate <=> 3-Phospho-D-glyceroyl phosphate. D-Glyceraldehyde 3-phosphate + Orthophosphate + NAD+ <=> 3-Phospho-D-glyceroyl phosphate + NADH + H+ (R01061, EC 1.2.1.12). Catalysed by glyceraldehyde 3-phosphate dehydrogenase (phosphorylating): CGSHiGG_02465.
3) 3-Phospho-D-glyceroyl phosphate <=> 3-Phospho-D-glycerate. ATP + 3-Phospho-D-glycerate <=> ADP + 3-Phospho-D-glyceroyl phosphate (R01512, EC 2.7.2.3). Catalysed by phosphoglycerate kinase: CGSHiGG_05875.
4) 3-Phospho-D-glycerate <=> 2-Phospho-D-glycerate. 2-Phospho-D-glycerate <=> 3-Phospho-D-glycerate (R01518, EC 5.4.2.11). Catalysed by 2,3-bisphosphoglycerate-dependent phosphoglycerate mutase: CGSHiGG_07280.
5) 2-Phospho-D-glycerate <=> Phosphoenolpyruvate. 2-Phospho-D-glycerate <=> Phosphoenolpyruvate + H2O (R00658, EC 4.2.1.11). Catalysed by enolase 1/2/3: CGSHiGG_08225.
6) Phosphoenolpyruvate <=> Pyruvate. ATP + Pyruvate <=> ADP + Phosphoenolpyruvate (R00200, EC 2.7.1.40). Catalysed by pyruvate kinase: CGSHiGG_00060.

Guanine ribonucleotide biosynthesis, IMP => GDP,GTP (module M00050, complete in this genome)
1) IMP <=> Xanthosine 5'-phosphate. IMP + NAD+ + H2O <=> Xanthosine 5'-phosphate + NADH + H+ (R01130, EC 1.1.1.205). Catalysed by IMP dehydrogenase: CGSHiGG_03735.
2) Xanthosine 5'-phosphate <=> GMP. ATP + Xanthosine 5'-phosphate + Ammonia <=> AMP + Diphosphate + GMP (R01230, EC 6.3.5.2). Catalysed by GMP synthase (glutamine-hydrolysing): CGSHiGG_03740. Alternatively: ATP + Xanthosine 5'-phosphate + L-Glutamine + H2O <=> AMP + Diphosphate + GMP + L-Glutamate (R01231, EC 6.3.5.2). Catalysed by GMP synthase (glutamine-hydrolysing): CGSHiGG_03740.
3) GMP <=> GDP. ATP + GMP <=> ADP + GDP (R00332, EC 2.7.4.8). Catalysed by guanylate kinase: CGSHiGG_02460.
4) GDP <=> GTP. ATP + GDP <=> ADP + GTP (R00330, EC 2.7.4.6). Catalysed by nucleoside-diphosphate kinase: ndk (CGSHiGG_07920).

Pyrimidine ribonucleotide biosynthesis, UMP => UDP/UTP,CDP/CTP (module M00052, complete in this genome)
1) UMP <=> UDP. ATP + UMP <=> ADP + UDP (R00158, EC 2.7.4.22). Catalysed by uridylate kinase: CGSHiGG_08955.
2) UDP <=> UTP. ATP + UDP <=> ADP + UTP (R00156, EC 2.7.4.6). Catalysed by nucleoside-diphosphate kinase: ndk.
3) UTP <=> CTP. ATP + UTP + Ammonia <=> ADP + Orthophosphate + CTP (R00571, EC 6.3.4.2). Catalysed by CTP synthase: CGSHiGG_09020. Alternatively: ATP + UTP + L-Glutamine + H2O <=> ADP + Orthophosphate + CTP + L-Glutamate (R00573, EC 6.3.4.2). Catalysed by CTP synthase: CGSHiGG_09020.
4) CTP <=> CDP. ATP + CDP <=> ADP + CTP (R00570, EC 2.7.4.6). Catalysed by nucleoside-diphosphate kinase: ndk.

ADP-LDmanHep biosynthesis, sedoheptulose-7P => ADP-LDmanHep (module M00064, complete in this genome)
1) Sedoheptulose 7-phosphate <=> D-glycero-beta-D-manno-Heptose 7-phosphate (R05645, EC 5.3.1.28). Catalysed by D-sedoheptulose 7-phosphate isomerase: gmhA (CGSHiGG_09600).
2) D-glycero-beta-D-manno-Heptose 7-phosphate <=> D-glycero-beta-D-manno-Heptose 1,7-bisphosphate. ATP + D-glycero-beta-D-manno-Heptose 7-phosphate <=> ADP + D-glycero-beta-D-manno-Heptose 1,7-bisphosphate (R05646, EC 2.7.1.167). Catalysed by D-beta-D-heptose 7-phosphate kinase / D-beta-D-heptose 1-phosphate adenosyltransferase: CGSHiGG_00330.
3) D-glycero-beta-D-manno-Heptose 1,7-bisphosphate <=> D-glycero-beta-D-manno-Heptose 1-phosphate. D-glycero-beta-D-manno-Heptose 1,7-bisphosphate + H2O <=> D-glycero-beta-D-manno-Heptose 1-phosphate + Orthophosphate (R05647, EC 3.1.3.82). Catalysed by D-glycero-D-manno-heptose 1,7-bisphosphate phosphatase: CGSHiGG_07070.
4) D-glycero-beta-D-manno-Heptose 1-phosphate <=> ADP-D-glycero-beta-D-manno-heptose. ATP + D-glycero-beta-D-manno-Heptose 1-phosphate <=> Diphosphate + ADP-D-glycero-beta-D-manno-heptose (R05644, EC 2.7.7.70). Catalysed by D-beta-D-heptose 7-phosphate kinase / D-beta-D-heptose 1-phosphate adenosyltransferase: CGSHiGG_00330.
5) ADP-D-glycero-beta-D-manno-heptose <=> ADP-L-glycero-beta-D-manno-heptose (R05176, EC 5.1.3.20). Catalysed by ADP-L-glycero-D-manno-heptose 6-epimerase: CGSHiGG_09225.

Coenzyme A biosynthesis, pantothenate => CoA (module M00120, complete in this genome)
1) Pantothenate <=> D-4'-Phosphopantothenate. ATP + Pantothenate <=> ADP + D-4'-Phosphopantothenate (R03018, EC 2.7.1.33). Catalysed by type I pantothenate kinase: CGSHiGG_06185.
2) D-4'-Phosphopantothenate <=> (R)-4'-Phosphopantothenoyl-L-cysteine. CTP + D-4'-Phosphopantothenate + L-Cysteine <=> CMP + Diphosphate + (R)-4'-Phosphopantothenoyl-L-cysteine (R04231, EC 6.3.2.5). Catalysed by phosphopantothenoylcysteine decarboxylase / phosphopantothenate---cysteine ligase: CGSHiGG_08340.
3) (R)-4'-Phosphopantothenoyl-L-cysteine <=> Pantetheine 4'-phosphate. (R)-4'-Phosphopantothenoyl-L-cysteine <=> Pantetheine 4'-phosphate + CO2 (R03269, EC 4.1.1.36). Catalysed by phosphopantothenoylcysteine decarboxylase / phosphopantothenate---cysteine ligase: CGSHiGG_08340.
4) Pantetheine 4'-phosphate <=> Dephospho-CoA. ATP + Pantetheine 4'-phosphate <=> Diphosphate + Dephospho-CoA (R03035, EC 2.7.7.3). Catalysed by pantetheine-phosphate adenylyltransferase: coaD (CGSHiGG_06535).
5) Dephospho-CoA <=> CoA. ATP + Dephospho-CoA <=> ADP + CoA (R00130, EC 2.7.1.24). Catalysed by dephospho-CoA kinase: CGSHiGG_08000.

Biotin biosynthesis, pimeloyl-ACP/CoA => biotin (module M00123, complete in this genome)
1) Pimeloyl-[acyl-carrier protein] <=> 8-Amino-7-oxononanoate. Pimeloyl-[acyl-carrier protein] + L-Alanine <=> 8-Amino-7-oxononanoate + Acyl-carrier protein + CO2 (R10124, EC 2.3.1.47). Catalysed by 8-amino-7-oxononanoate synthase: CGSHiGG_00190.
2) New starting compound: Pimeloyl-CoA <=> 8-Amino-7-oxononanoate. Pimeloyl-CoA + L-Alanine <=> 8-Amino-7-oxononanoate + CoA + CO2 (R03210, EC 2.3.1.47). Catalysed by 8-amino-7-oxononanoate synthase: CGSHiGG_00190.
3) 8-Amino-7-oxononanoate <=> 7,8-Diaminononanoate. S-Adenosyl-L-methionine + 8-Amino-7-oxononanoate <=> S-Adenosyl-4-methylthio-2-oxobutanoate + 7,8-Diaminononanoate (R03231, EC 2.6.1.62). Catalysed by adenosylmethionine---8-amino-7-oxononanoate aminotransferase: CGSHiGG_00185.
4) 7,8-Diaminononanoate <=> Dethiobiotin. ATP + 7,8-Diaminononanoate + CO2 <=> ADP + Orthophosphate + Dethiobiotin (R03182, EC 6.3.3.3). Catalysed by dethiobiotin synthetase: CGSHiGG_00205, CGSHiGG_01110.
5) Dethiobiotin <=> Biotin. Dethiobiotin + Sulfur donor + 2 S-Adenosyl-L-methionine + 2 e- + 2 H+ <=> Biotin + 2 L-Methionine + 2 5'-Deoxyadenosine (R01078, EC 2.8.1.6). Catalysed by biotin synthase: thiP (CGSHiGG_08725).

Molybdenum cofactor biosynthesis, GTP => molybdenum cofactor (module M00880, complete in this genome)
1) GTP <=> (8S)-3',8-Cyclo-7,8-dihydroguanosine 5'-triphosphate. GTP + S-Adenosyl-L-methionine + Reduced acceptor <=> (8S)-3',8-Cyclo-7,8-dihydroguanosine 5'-triphosphate + 5'-Deoxyadenosine + L-Methionine + Acceptor (R09394, EC 4.1.99.22). Catalysed by GTP 3',8-cyclase: CGSHiGG_02115.
2) (8S)-3',8-Cyclo-7,8-dihydroguanosine 5'-triphosphate <=> Precursor Z. (8S)-3',8-Cyclo-7,8-dihydroguanosine 5'-triphosphate + H2O <=> Precursor Z + Diphosphate (R11372, EC 4.6.1.17). Catalysed by cyclic pyranopterin monophosphate synthase: moaC (CGSHiGG_02110).
3) Precursor Z <=> Molybdopterin. Precursor Z + 2 Thiocarboxy-[sulfur-carrier protein] <=> Molybdopterin + 2 Sulfur-carrier protein (R09395, EC 2.8.1.12). Catalysed by molybdopterin synthase catalytic subunit: CGSHiGG_02100.
